Fructose and Mannose Metabolism in Mus musculus
Subsystem of RAW264_7 (rutaolta/scientific_python), a genome-scale metabolic model of Mus musculus. It holds 6 reactions and 13 genes.

1. D sorbitol reductase, EC 1.1.1.19, 1.1.1.2, 1.1.1.21
   D-Glucose + H+ + NADPH => NADP+ + D-Sorbitol  (cytoplasm)
   Genes: (Akr7a5) or (Akr1a1) or (Akr1b1) or (Akr1a1)

2. D sorbitol dehydrogenase  D fructose producing, EC 1.1.1.14, 1.1.1.15
   NAD+ + D-Sorbitol => D-Fructose + H+ + NADH  (cytoplasm)
   Genes: Sord

3. Hexokinase (D-fructose:ATP), EC 2.7.1.1, 2.7.1.4
   ATP + D-Fructose => ADP + D-Fructose 6-phosphate + H+  (cytoplasm)
   Genes: (Hk1) or (Gck) or (Hk1) or (Hk1) or (Hk3) or (Gck) or (Hk2) or (Gck) or (Hk1) or (Hkdc1) or (Hk1)

4. Ketohexokinase, EC 2.7.1.3
   ATP + D-Fructose => ADP + D-Fructose 1-phosphate + H+  (cytoplasm)
   Genes: (Khk) or (Khk)

5. D Fructose 1 phosphate D glyceraldehyde 3 phosphate lyase, EC 4.1.2.13
   D-Fructose 1-phosphate <=> Dihydroxyacetone phosphate + D-Glyceraldehyde  (cytoplasm)
   Genes: (Aldoa) or (Aldoa) or (Aldoa) or (Aldob) or (Aldoc)

6. Triokinase, EC 2.7.1.28
   ATP + D-Glyceraldehyde => ADP + Glyceraldehyde 3-phosphate + H+  (cytoplasm)

Genes: Aldoa, Aldob, Aldoc, Hk1, Gck, Hk3, Hk2, Hkdc1, Khk, Sord, Akr7a5, Akr1a1, Akr1b1